One subsystem of 1367477.3 (emmamglass/ProbioticsAndWomensHealth), a genome-scale metabolic model of Bacillus infantis NRRL B-14911: 9 reactions and 39 genes.
The model file names no subsystems; reactions are grouped by the subsystem or pathway that their identifiers have in BiGG, VMH, KEGG or MetaCyc, so a group may be only a fragment of its pathway.
The model names genes by KEGG entries, such as bif:N288_13280. These are probably homologs, not this organism's own genes.

1. ATP:selenate adenylyltransferase, EC 2.7.7.4
   Selenate + ATP <-> PPi + Adenylylselenate  (cytosol)
   Genes: bif:N288_13280 or nmv:NITMOv2_0338 or fer:FNB15_04195 or aeh:Mlg_1260 or ror:RORB6_23740 or rpc:RPC_4017 or pgz:C2E15_16770 or bif:N288_11310 or pmob:HG718_01310

2. Hydrogen selenide:NADP+ oxidoreductase, EC 1.8.1.-, 1.8.1.9
   Selenite + 3 NADPH + 4 H+ <-> Selenide + 3 H2O + 3 NADP  (cytosol)
   Genes: plt:Plut_1516 or baci:B1NLA3E_18345 or bif:N288_17170 or hli:HLI_20005 or tnr:Thena_0898 or bif:N288_21670 or naf:GQ61_07395 or bprs:CK3_07190 or spae:E2C16_07545 or bif:N288_24290 or mmc:Mmcs_5310 or tfa:BW733_11380 or bon:A361_27325 or bif:N288_06315

3. Selenide,Water Dikinase, EC 2.7.9.3
   H2O + ATP + Selenide <-> Selenophosphate + Phosphate + AMP + H+  (cytosol)
   Genes: bif:N288_11865 or pcay:FRD00_24015 or tgl:HFZ77_18775

4. Selenocysteine synthase, EC 2.9.1.1
   L-Seryl-tRNA(Sec) + Selenophosphate <-> L-Selenocysteinyl-tRNA(Sec) + Phosphate + 2 H+  (cytosol)
   Genes: bif:N288_11665

5. methaneselenol:NADP+ oxidoreductase, EC 1.8.1.9
   Methylselenic acid + 2 NADPH + 3 H+ <-> 2 H2O + 2 NADP + Methaneselenol  (cytosol)
   Genes: plt:Plut_1516 or baci:B1NLA3E_18345 or bif:N288_17170 or hli:HLI_20005 or tnr:Thena_0898 or bif:N288_21670 or naf:GQ61_07395 or bprs:CK3_07190 or spae:E2C16_07545 or bif:N288_24290 or mmc:Mmcs_5310 or tfa:BW733_11380 or bon:A361_27325 or bif:N288_06315

6. Selenomethionine methanethiol-lyase (deaminating), EC 4.4.1.1, 4.4.1.11
   Selenomethionine + H2O <-> Methaneselenol + NH3 + 2-Oxobutyrate  (cytosol)
   Genes: ppun:PP4_08180 or bif:N288_19855 or cbi:CLJ_B0032

7. O-phosphorylhomoserine phosphate-lyase (adding selenocysteine), EC 2.5.1.48
   O-Phosphorylhomoserine + Selenocysteine <-> Phosphate + Selenocystathionine  (cytosol)
   Genes: bif:N288_12465

8. Selenocystathionine L-homocysteine-lyase (deaminating), EC 4.4.1.8
   Selenocystathionine + H2O <-> NH3 + Pyruvate + Selenohomocysteine  (cytosol)
   Genes: fno:Fnod_0217 or bif:N288_20720 or bif:N288_12470

9. 5-methyltetrahydropteroyltri-L-glutamate:L-selenohomocysteine Se-methyltransferase, EC 2.1.1.13, 2.1.1.14
   5-Methyltetrahydropteroyltri-L-glutamate + Selenohomocysteine <-> Tetrahydropteroyltri-L-glutamate + Selenomethionine  (cytosol)
   Genes: bif:N288_12480 or daa:AKL17_2636 or taf:THA_1094 or fno:Fnod_0772 or bif:N288_10580

Genes: ppun:PP4_08180, bif:N288_19855, cbi:CLJ_B0032, bif:N288_13280, nmv:NITMOv2_0338, fer:FNB15_04195, aeh:Mlg_1260, ror:RORB6_23740, rpc:RPC_4017, pgz:C2E15_16770, bif:N288_11310, pmob:HG718_01310, plt:Plut_1516, baci:B1NLA3E_18345, bif:N288_17170, hli:HLI_20005, tnr:Thena_0898, bif:N288_21670, naf:GQ61_07395, bprs:CK3_07190, spae:E2C16_07545, bif:N288_24290, mmc:Mmcs_5310, tfa:BW733_11380, bon:A361_27325, bif:N288_06315, bif:N288_11865, pcay:FRD00_24015, tgl:HFZ77_18775, bif:N288_12480, daa:AKL17_2636, taf:THA_1094, fno:Fnod_0772, bif:N288_10580, fno:Fnod_0217, bif:N288_20720, bif:N288_12470, bif:N288_11665, bif:N288_12465

Subsystem: Selenocompound metabolism